GCA_000024945.1 (dienerlab/2026_strain_course): 1,3-dimethylbenzene degradation to 3-methylbenzoate
Organism: an organism or community that the file does not name
9 reactions and 2 genes.

- H2O + NAD + p-Hydroxybenzaldehyde <=> 2 H+ + NADH + 4-Hydroxybenzoate in the cytosol. 4-hydroxybenzaldehyde:NAD+ oxidoreductase (EC 1.2.1.28), no gene assigned.
- H2O + NAD + Benzaldehyde <=> 2 H+ + NADH + Benzoate in the cytosol. Benzaldehyde:NAD+ oxidoreductase (EC 1.2.1.29), encoded by CP001820_1_1384.
- NAD + 2-phenylethanol <=> H+ + NADH + alpha-Tolualdehyde in the cytosol. Phenylethylalcohol:NAD+ oxidoreductase (EC 1.1.1.1), encoded by CP001820_1_1774.
- NAD + Tyrosol <=> H+ + NADH + 4-Hydroxyphenylacetaldehyde in the cytosol. 4-Hydroxyphenylethanol:NAD+ oxidoreductase (EC 1.1.1.1), encoded by CP001820_1_1774.
- H2O + NADP + p-Tolualdehyde <=> 2 H+ + NADPH + Toluate in the cytosol. p-Methylbenzaldehyde:NADP+ oxidoreductase (EC 1.2.1.28), no gene assigned.
- H2O + NADP + o-Tolualdehyde <=> 2 H+ + NADPH + o-Toluate in the cytosol. rxn03934 (EC 1.2.1.28), no gene assigned.
- H2O + NADP + m-Tolualdehyde <=> 2 H+ + NADPH + m-toluate in the cytosol. rxn03935 (EC 1.2.1.28), no gene assigned.
- H2O + NAD + m-Tolualdehyde <=> 2 H+ + NADH + m-toluate in the cytosol. Benzaldehyde dehydrogenase (EC 1.2.1.28), no gene assigned.
- H2O + NAD + 3-Hydroxybenzaldehyde <=> 2 H+ + NADH + 3-Hydroxybenzoate in the cytosol. 3-hydroxybenzaldehyde:NAD+ oxidoreductase (EC 1.2.1.28), no gene assigned.

Genes: CP001820_1_1384, CP001820_1_1774